AGORA2 Enterococcus faecium E3083: Plant polysaccharide degradation
Organism: Enterococcus faecium E3083
4 reactions and 2 genes.

- Arabinotriose + 2 H2O → 3 L-arabinose in the extracellular space. arabinotriose arabinosidase (EC 3.2.1.55), encoded by OKO_RS12770 or OKO_RS12745.
- 2 H2O + Kestose (2 fru, 1 glc inulin-type fructo-oligosaccharide) → 2 D-Fructose + D-glucose in the extracellular space. Beta-2-1 fructan degradation, extracellular (EC 3.2.1.65), no gene assigned.
- 4 H2O + Kestopentaose (4 fru, 1 glc inulin-type fructo-oligosaccharide) → 4 D-Fructose + D-glucose in the extracellular space. Beta-2-1 fructan degradation, extracellular (EC 3.2.1.65), no gene assigned.
- 3 H2O + Kestotetraose (3 fru, 1 glc inulin-type fructo-oligosaccharide) → 3 D-Fructose + D-glucose in the extracellular space. Beta-2-1 fructan degradation, extracellular (EC 3.2.1.65), no gene assigned.